A KEGG organism pathway
Organism: Pseudomonas sp. AN-1 (Prokaryotes > Bacteria > other Gammaproteobacteria > Pseudomonas)
Derived from the reference map by orthology, which does not show that the pathway is active here.
Only part of this genome's gene assignments is listed here. (part 1 of 3)

## Reaction sequence 1
1) Pyruvate <=> (S)-2-Acetolactate. (S)-2-Acetolactate + CO2 <=> 2 Pyruvate (R00226, EC 2.2.1.6). Catalysed by acetolactate synthase I/II/III large subunit: SK095_12345; acetolactate synthase I/III small subunit: ilvN (SK095_12340).
2) (S)-2-Acetolactate <=> 3-Hydroxy-3-methyl-2-oxobutanoic acid (R05071, EC 1.1.1.86). Catalysed by ketol-acid reductoisomerase: ilvC (SK095_12335).
3) 3-Hydroxy-3-methyl-2-oxobutanoic acid <=> (R)-2,3-Dihydroxy-3-methylbutanoate. (R)-2,3-Dihydroxy-3-methylbutanoate + NADP+ <=> 3-Hydroxy-3-methyl-2-oxobutanoic acid + NADPH + H+ (R04440, EC 1.1.1.86). Catalysed by ketol-acid reductoisomerase: ilvC.
Alternative to steps 2-3: (S)-2-Acetolactate => (R)-2,3-Dihydroxy-3-methylbutanoate. (R)-2,3-Dihydroxy-3-methylbutanoate + NADP+ <=> (S)-2-Acetolactate + NADPH + H+ (R04439, EC 1.1.1.86). Catalysed by ketol-acid reductoisomerase: ilvC.
4) (R)-2,3-Dihydroxy-3-methylbutanoate <=> 3-Methyl-2-oxobutanoic acid. (R)-2,3-Dihydroxy-3-methylbutanoate <=> 3-Methyl-2-oxobutanoic acid + H2O (R04441, EC 4.2.1.9). Catalysed by dihydroxy-acid dehydratase: ilvD (SK095_13595).
5) 3-Methyl-2-oxobutanoic acid <=> L-Valine. L-Valine + 2-Oxoglutarate <=> 3-Methyl-2-oxobutanoic acid + L-Glutamate (R01214, EC 2.6.1.42). Catalysed by branched-chain amino acid aminotransferase: SK095_18475.
6) New starting compound: 2-Oxobutanoate <=> (S)-2-Aceto-2-hydroxybutanoate. Pyruvate + 2-Oxobutanoate <=> (S)-2-Aceto-2-hydroxybutanoate + CO2 (R08648, EC 2.2.1.6). Catalysed by acetolactate synthase I/II/III large subunit: SK095_12345; acetolactate synthase I/III small subunit: ilvN.
7) (S)-2-Aceto-2-hydroxybutanoate <=> (R)-3-Hydroxy-3-methyl-2-oxopentanoate (R05069, EC 1.1.1.86). Catalysed by ketol-acid reductoisomerase: ilvC.
8) (R)-3-Hydroxy-3-methyl-2-oxopentanoate <=> (R)-2,3-Dihydroxy-3-methylpentanoate. (R)-2,3-Dihydroxy-3-methylpentanoate + NADP+ <=> (R)-3-Hydroxy-3-methyl-2-oxopentanoate + NADPH + H+ (R05068, EC 1.1.1.86). Catalysed by ketol-acid reductoisomerase: ilvC.
9) (R)-2,3-Dihydroxy-3-methylpentanoate <=> (S)-3-Methyl-2-oxopentanoic acid. (R)-2,3-Dihydroxy-3-methylpentanoate <=> (S)-3-Methyl-2-oxopentanoic acid + H2O (R05070, EC 4.2.1.9). Catalysed by dihydroxy-acid dehydratase: ilvD.
10) (S)-3-Methyl-2-oxopentanoic acid <=> L-Isoleucine. L-Isoleucine + 2-Oxoglutarate <=> (S)-3-Methyl-2-oxopentanoic acid + L-Glutamate (R02199, EC 2.6.1.42). Catalysed by branched-chain amino acid aminotransferase: SK095_18475.

## Reaction sequence 2
1) 5-Phospho-alpha-D-ribose 1-diphosphate <=> 1-(5-Phospho-D-ribosyl)-ATP. 1-(5-Phospho-D-ribosyl)-ATP + Diphosphate <=> ATP + 5-Phospho-alpha-D-ribose 1-diphosphate (R01071, EC 2.4.2.17). Catalysed by ATP phosphoribosyltransferase: hisG (SK095_19445).
2) 1-(5-Phospho-D-ribosyl)-ATP <=> Phosphoribosyl-AMP. 1-(5-Phospho-D-ribosyl)-ATP + H2O <=> Phosphoribosyl-AMP + Diphosphate (R04035, EC 3.6.1.31). Catalysed by phosphoribosyl-ATP pyrophosphohydrolase: SK095_18265.
3) Phosphoribosyl-AMP <=> 5-(5-Phospho-D-ribosylaminoformimino)-1-(5-phosphoribosyl)-imidazole-4-carboxamide. Phosphoribosyl-AMP + H2O <=> 5-(5-Phospho-D-ribosylaminoformimino)-1-(5-phosphoribosyl)-imidazole-4-carboxamide (R04037, EC 3.5.4.19). Catalysed by phosphoribosyl-AMP cyclohydrolase: hisI (SK095_18270).
4) 5-(5-Phospho-D-ribosylaminoformimino)-1-(5-phosphoribosyl)-imidazole-4-carboxamide <=> N-(5'-Phospho-D-1'-ribulosylformimino)-5-amino-1-(5''-phospho-D-ribosyl)-4-imidazolecarboxamide (R04640, EC 5.3.1.16). Catalysed by phosphoribosylformimino-5-aminoimidazole carboxamide ribotide isomerase: hisA (SK095_17345).
5) N-(5'-Phospho-D-1'-ribulosylformimino)-5-amino-1-(5''-phospho-D-ribosyl)-4-imidazolecarboxamide <=> D-erythro-1-(Imidazol-4-yl)glycerol 3-phosphate. N-(5'-Phospho-D-1'-ribulosylformimino)-5-amino-1-(5''-phospho-D-ribosyl)-4-imidazolecarboxamide + L-Glutamine <=> D-erythro-1-(Imidazol-4-yl)glycerol 3-phosphate + 1-(5'-Phosphoribosyl)-5-amino-4-imidazolecarboxamide + L-Glutamate (R04558, EC 4.3.2.10). Catalysed by imidazole glycerol-phosphate synthase subunit HisF: hisF (SK095_17350); imidazole glycerol-phosphate synthase subunit HisH: hisH (SK095_17335).
6) D-erythro-1-(Imidazol-4-yl)glycerol 3-phosphate <=> 3-(Imidazol-4-yl)-2-oxopropyl phosphate. D-erythro-1-(Imidazol-4-yl)glycerol 3-phosphate <=> 3-(Imidazol-4-yl)-2-oxopropyl phosphate + H2O (R03457, EC 4.2.1.19). Catalysed by imidazoleglycerol-phosphate dehydratase: hisB (SK095_17330).
7) 3-(Imidazol-4-yl)-2-oxopropyl phosphate <=> L-Histidinol phosphate. L-Histidinol phosphate + 2-Oxoglutarate <=> 3-(Imidazol-4-yl)-2-oxopropyl phosphate + L-Glutamate (R03243, EC 2.6.1.9). Catalysed by histidinol-phosphate aminotransferase: hisC (SK095_10690), hisC (SK095_19455).
8) L-Histidinol phosphate <=> L-Histidinol. L-Histidinol phosphate + H2O <=> L-Histidinol + Orthophosphate (R03013, EC 3.1.3.15). Catalysed by histidinol-phosphatase: hisN (SK095_09395); histidinol-phosphatase: SK095_17190, SK095_21395.
9) L-Histidinol <=> L-Histidinal. L-Histidinol + NAD+ <=> L-Histidinal + NADH + H+ (R03012, EC 1.1.1.23). Catalysed by histidinol dehydrogenase: hisD (SK095_19450).
10) L-Histidinal <=> L-Histidine. L-Histidinal + H2O + NAD+ <=> L-Histidine + NADH + H+ (R01163, EC 1.1.1.23). Catalysed by histidinol dehydrogenase: hisD.

## Reaction sequence 3
1) Chorismate <=> 4-Hydroxybenzoate. 4-Hydroxybenzoate + Pyruvate <=> Chorismate (R01302, EC 4.1.3.40). Catalysed by chorismate lyase: SK095_15520.
2) 4-Hydroxybenzoate + all-trans-Polyprenyl diphosphate <=> 4-Hydroxy-3-polyprenylbenzoate. all-trans-Polyprenyl diphosphate + 4-Hydroxybenzoate <=> 4-Hydroxy-3-polyprenylbenzoate + Diphosphate (R05000, EC 2.5.1.39). Catalysed by 4-hydroxybenzoate polyprenyltransferase: ubiA (SK095_15515).
3) 4-Hydroxy-3-polyprenylbenzoate <=> 2-Polyprenylphenol. 2-Polyprenylphenol + CO2 <=> 4-Hydroxy-3-polyprenylbenzoate (R04985, EC 4.1.1.98). Catalysed by 4-hydroxy-3-polyprenylbenzoate decarboxylase: ubiD (SK095_16030); flavin prenyltransferase: ubiX (SK095_13715).
4) 2-Polyprenylphenol <=> 2-Polyprenyl-6-hydroxyphenol. 2-Polyprenylphenol + NADPH + H+ + Oxygen <=> 2-Polyprenyl-6-hydroxyphenol + NADP+ + H2O (R08768, EC 1.14.13.240). Catalysed by 2-polyprenylphenol 6-hydroxylase: SK095_16075.
5) 2-Polyprenyl-6-hydroxyphenol <=> 2-Polyprenyl-6-methoxyphenol. 2-Polyprenyl-6-hydroxyphenol + S-Adenosyl-L-methionine <=> 2-Polyprenyl-6-methoxyphenol + S-Adenosyl-L-homocysteine (R08769, EC 2.1.1.222). Catalysed by 2-polyprenyl-6-hydroxyphenyl methylase / 3-demethylubiquinone-9 3-methyltransferase: ubiG (SK095_10720).
6) 2-Polyprenyl-6-methoxyphenol <=> 2-Methoxy-6-all-trans-polyprenyl-1,4-benzoquinol. 2-Polyprenyl-6-methoxyphenol + Oxygen <=> 2-Methoxy-6-all-trans-polyprenyl-1,4-benzoquinol + H2O (R12658, EC 1.14.13.-). Catalysed by 2-octaprenyl-6-methoxyphenol hydroxylase: ubiH (SK095_16070).
7) 2-Methoxy-6-all-trans-polyprenyl-1,4-benzoquinol <=> 5-Methoxy-2-methyl-3-(all-trans-polyprenyl)benzene-1,4-diol. S-Adenosyl-L-methionine + 2-Methoxy-6-all-trans-polyprenyl-1,4-benzoquinol <=> S-Adenosyl-L-homocysteine + 5-Methoxy-2-methyl-3-(all-trans-polyprenyl)benzene-1,4-diol (R09737, EC 2.1.1.201). Catalysed by demethylmenaquinone methyltransferase / 2-methoxy-6-polyprenyl-1,4-benzoquinol methylase: ubiE (SK095_18285).
8) 5-Methoxy-2-methyl-3-(all-trans-polyprenyl)benzene-1,4-diol <=> 3-Demethylubiquinol. 5-Methoxy-2-methyl-3-(all-trans-polyprenyl)benzene-1,4-diol + Reduced acceptor + Oxygen <=> 3-Demethylubiquinol + Acceptor + H2O (R12067, EC 1.14.99.60). Catalysed by 3-demethoxyubiquinol 3-hydroxylase: coq7 (SK095_16300).
9) 3-Demethylubiquinol <=> Ubiquinol. S-Adenosyl-L-methionine + 3-Demethylubiquinol <=> S-Adenosyl-L-homocysteine + Ubiquinol (R12657, EC 2.1.1.64). Catalysed by 2-polyprenyl-6-hydroxyphenyl methylase / 3-demethylubiquinone-9 3-methyltransferase: ubiG.

## Reaction sequence 4
1) L-Glutamyl-tRNA(Glu) <=> (S)-4-Amino-5-oxopentanoate. L-Glutamyl-tRNA(Glu) + NADPH + H+ <=> (S)-4-Amino-5-oxopentanoate + tRNA(Glu) + NADP+ (R04109, EC 1.2.1.70). Catalysed by glutamyl-tRNA reductase: hemA (SK095_12080).
2) (S)-4-Amino-5-oxopentanoate <=> 5-Aminolevulinate. 5-Aminolevulinate <=> (S)-4-Amino-5-oxopentanoate (R02272, EC 5.4.3.8). Catalysed by glutamate-1-semialdehyde 2,1-aminomutase: hemL (SK095_11630), SK095_14110.
3) 5-Aminolevulinate <=> Porphobilinogen. 2 5-Aminolevulinate <=> Porphobilinogen + 2 H2O (R00036, EC 4.2.1.24). Catalysed by porphobilinogen synthase: hemB (SK095_16005).
4) Porphobilinogen <=> Hydroxymethylbilane. 4 Porphobilinogen + H2O <=> Hydroxymethylbilane + 4 Ammonia (R00084, EC 2.5.1.61). Catalysed by hydroxymethylbilane synthase: hemC (SK095_15910).
5) Hydroxymethylbilane <=> Uroporphyrinogen III. Hydroxymethylbilane <=> Uroporphyrinogen III + H2O (R03165, EC 4.2.1.75). Catalysed by uroporphyrinogen-III synthase: SK095_15915.
6) Uroporphyrinogen III <=> Precorrin 2. 2 S-Adenosyl-L-methionine + Uroporphyrinogen III <=> 2 S-Adenosyl-L-homocysteine + Precorrin 2 (R03194, EC 2.1.1.107). Catalysed by uroporphyrin-III C-methyltransferase / precorrin-2 dehydrogenase / sirohydrochlorin ferrochelatase: cysG (SK095_07695); uroporphyrin-III C-methyltransferase: cobA (SK095_01985); uroporphyrin-III C-methyltransferase: SK095_15920.
7) Precorrin 2 <=> Sirohydrochlorin. Precorrin 2 + NAD+ <=> Sirohydrochlorin + NADH + H+ (R03947, EC 1.3.1.76). Catalysed by uroporphyrin-III C-methyltransferase / precorrin-2 dehydrogenase / sirohydrochlorin ferrochelatase: cysG.
8) Sirohydrochlorin <=> Siroheme. Siroheme + 2 H+ <=> Fe2+ + Sirohydrochlorin (R02864, EC 4.99.1.4). Catalysed by uroporphyrin-III C-methyltransferase / precorrin-2 dehydrogenase / sirohydrochlorin ferrochelatase: cysG.

## Reaction sequence 5
1) Phosphoenolpyruvate + D-Erythrose 4-phosphate <=> 2-Dehydro-3-deoxy-D-arabino-heptonate 7-phosphate. Phosphoenolpyruvate + D-Erythrose 4-phosphate + H2O <=> 2-Dehydro-3-deoxy-D-arabino-heptonate 7-phosphate + Orthophosphate (R01826, EC 2.5.1.54). Catalysed by 3-deoxy-7-phosphoheptulonate synthase: SK095_01740, SK095_07060.
2) 2-Dehydro-3-deoxy-D-arabino-heptonate 7-phosphate <=> 3-Dehydroquinate. 2-Dehydro-3-deoxy-D-arabino-heptonate 7-phosphate <=> 3-Dehydroquinate + Orthophosphate (R03083, EC 4.2.3.4). Catalysed by 3-dehydroquinate synthase: aroB (SK095_18370).
3) 3-Dehydroquinate <=> 3-Dehydroshikimate. 3-Dehydroquinate <=> 3-Dehydroshikimate + H2O (R03084, EC 4.2.1.10). Catalysed by 3-dehydroquinate dehydratase II: aroQ (SK095_06015), aroQ (SK095_13620).
4) 3-Dehydroshikimate <=> Shikimate. Shikimate + NADP+ <=> 3-Dehydroshikimate + NADPH + H+ (R02413, EC 1.1.1.25). Catalysed by shikimate dehydrogenase: aroE (SK095_14705).
5) Shikimate <=> Shikimate 3-phosphate. ATP + Shikimate <=> ADP + Shikimate 3-phosphate (R02412, EC 2.7.1.71). Catalysed by shikimate kinase: aroK (SK095_18365).
6) Shikimate 3-phosphate <=> 5-O-(1-Carboxyvinyl)-3-phosphoshikimate. Phosphoenolpyruvate + Shikimate 3-phosphate <=> Orthophosphate + 5-O-(1-Carboxyvinyl)-3-phosphoshikimate (R03460, EC 2.5.1.19). Catalysed by cyclohexadieny/prephenate dehydrogenase / 3-phosphoshikimate 1-carboxyvinyltransferase: SK095_10685.
7) 5-O-(1-Carboxyvinyl)-3-phosphoshikimate <=> Chorismate. 5-O-(1-Carboxyvinyl)-3-phosphoshikimate <=> Chorismate + Orthophosphate (R01714, EC 4.2.3.5). Catalysed by chorismate synthase: aroC (SK095_01155).

## Reaction sequence 6
1) Chorismate <=> Anthranilate. Chorismate + Ammonia <=> Anthranilate + Pyruvate + H2O (R00985, EC 4.1.3.27). Catalysed by anthranilate synthase component I: trpE (SK095_16265); anthranilate synthase component II: SK095_16270. Alternatively: Chorismate + L-Glutamine <=> Anthranilate + Pyruvate + L-Glutamate (R00986, EC 4.1.3.27). Catalysed by anthranilate synthase component I: trpE; anthranilate synthase component II: SK095_16270.
2) Anthranilate <=> N-(5-Phospho-D-ribosyl)anthranilate. N-(5-Phospho-D-ribosyl)anthranilate + Diphosphate <=> Anthranilate + 5-Phospho-alpha-D-ribose 1-diphosphate (R01073, EC 2.4.2.18). Catalysed by anthranilate phosphoribosyltransferase: trpD (SK095_16275).
3) N-(5-Phospho-D-ribosyl)anthranilate <=> 1-(2-Carboxyphenylamino)-1-deoxy-D-ribulose 5-phosphate (R03509, EC 5.3.1.24). Catalysed by phosphoribosylanthranilate isomerase: SK095_09095.
4) 1-(2-Carboxyphenylamino)-1-deoxy-D-ribulose 5-phosphate <=> Indoleglycerol phosphate. 1-(2-Carboxyphenylamino)-1-deoxy-D-ribulose 5-phosphate <=> Indoleglycerol phosphate + CO2 + H2O (R03508, EC 4.1.1.48). Catalysed by indole-3-glycerol phosphate synthase: trpC (SK095_16280).
5) Indoleglycerol phosphate <=> L-Tryptophan. L-Serine + Indoleglycerol phosphate <=> L-Tryptophan + D-Glyceraldehyde 3-phosphate + H2O (R02722, EC 4.2.1.20). Catalysed by tryptophan synthase alpha chain: trpA (SK095_14260); tryptophan synthase beta chain: trpB (SK095_10415), trpB (SK095_14255).

## Reaction sequence 7
1) L-Aspartate <=> 4-Phospho-L-aspartate. ATP + L-Aspartate <=> ADP + 4-Phospho-L-aspartate (R00480, EC 2.7.2.4). Catalysed by aspartate kinase: SK095_09680, SK095_14390.
2) 4-Phospho-L-aspartate <=> L-Aspartate 4-semialdehyde. L-Aspartate 4-semialdehyde + Orthophosphate + NADP+ <=> 4-Phospho-L-aspartate + NADPH + H+ (R02291, EC 1.2.1.11). Catalysed by aspartate-semialdehyde dehydrogenase: asd (SK095_09115).
3) L-Aspartate 4-semialdehyde <=> L-Homoserine. L-Homoserine + NAD+ <=> L-Aspartate 4-semialdehyde + NADH + H+ (R01773, EC 1.1.1.3). Catalysed by homoserine dehydrogenase: SK095_10785. Alternatively: L-Homoserine + NADP+ <=> L-Aspartate 4-semialdehyde + NADPH + H+ (R01775, EC 1.1.1.3). Catalysed by homoserine dehydrogenase: SK095_10785.
4) L-Homoserine <=> O-Phospho-L-homoserine. ATP + L-Homoserine <=> ADP + O-Phospho-L-homoserine (R01771, EC 2.7.1.39). Catalysed by phosphoserine / homoserine phosphotransferase: thrH (SK095_08120); homoserine kinase type II: SK095_13975.
5) O-Phospho-L-homoserine <=> L-Threonine. O-Phospho-L-homoserine + H2O <=> L-Threonine + Orthophosphate (R01466, EC 4.2.3.1). Catalysed by threonine synthase: thrC (SK095_10780).

## Reaction sequence 8
1) L-Valine <=> 3-Methyl-2-oxobutanoic acid. Reaction R01214 (SK095_18475), as in step 5 of reaction sequence 1.
2) 3-Methyl-2-oxobutanoic acid <=> 2-Dehydropantoate. 5,10-Methylenetetrahydrofolate + 3-Methyl-2-oxobutanoic acid + H2O <=> Tetrahydrofolate + 2-Dehydropantoate (R01226, EC 2.1.2.11). Catalysed by 3-methyl-2-oxobutanoate hydroxymethyltransferase: panB (SK095_12450).
3) 2-Dehydropantoate <=> (R)-Pantoate. (R)-Pantoate + NADP+ <=> 2-Dehydropantoate + NADPH + H+ (R02472, EC 1.1.1.169). Catalysed by 2-dehydropantoate 2-reductase: SK095_01745, SK095_13840, SK095_19720.
4) New starting compound: L-Aspartate <=> beta-Alanine. L-Aspartate <=> beta-Alanine + CO2 (R00489, EC 4.1.1.11). Catalysed by aspartate 1-decarboxylase: panD (SK095_12460).
5) (R)-Pantoate + beta-Alanine <=> Pantothenate. ATP + (R)-Pantoate + beta-Alanine <=> AMP + Diphosphate + Pantothenate (R02473, EC 6.3.2.1). Catalysed by pantoate--beta-alanine ligase: panC (SK095_12455).

## Reaction sequence 9
1) 3-Methyl-2-oxobutanoic acid + Acetyl-CoA <=> alpha-Isopropylmalate. alpha-Isopropylmalate + CoA <=> Acetyl-CoA + 3-Methyl-2-oxobutanoic acid + H2O (R01213, EC 2.3.3.13). Catalysed by 2-isopropylmalate synthase: leuA (SK095_11485), SK095_12280.
2) alpha-Isopropylmalate <=> (2R,3S)-3-Isopropylmalate. alpha-Isopropylmalate <=> 2-Isopropylmaleate + H2O (R03968, EC 4.2.1.33). Catalysed by 3-isopropylmalate/(R)-2-methylmalate dehydratase large subunit: leuC (SK095_09130); 3-isopropylmalate/(R)-2-methylmalate dehydratase small subunit: leuD (SK095_09125). Then: (2R,3S)-3-Isopropylmalate <=> 2-Isopropylmaleate + H2O (R04001, EC 4.2.1.33). Catalysed by 3-isopropylmalate/(R)-2-methylmalate dehydratase large subunit: leuC; 3-isopropylmalate/(R)-2-methylmalate dehydratase small subunit: leuD.
3) (2R,3S)-3-Isopropylmalate => 4-Methyl-2-oxopentanoate. (2R,3S)-3-Isopropylmalate + NAD+ <=> (2S)-2-Isopropyl-3-oxosuccinate + NADH + H+ (R04426, EC 1.1.1.85). Catalysed by 3-isopropylmalate dehydrogenase: leuB (SK095_09120). Then: 4-Methyl-2-oxopentanoate + CO2 <=> (2S)-2-Isopropyl-3-oxosuccinate (R01652). Non-enzymatic.

## Reaction sequence 10
1) D-Glucose 1-phosphate <=> dTDP-glucose. dTTP + D-Glucose 1-phosphate <=> Diphosphate + dTDP-glucose (R02328, EC 2.7.7.24). Catalysed by glucose-1-phosphate thymidylyltransferase: rfbA (SK095_08435), rfbA (SK095_18550).
2) dTDP-glucose <=> dTDP-4-oxo-6-deoxy-D-glucose. dTDP-glucose <=> dTDP-4-oxo-6-deoxy-D-glucose + H2O (R06513, EC 4.2.1.46). Catalysed by dTDP-glucose 4,6-dehydratase: rfbB (SK095_08430), rfbB (SK095_18585).
3) dTDP-4-oxo-6-deoxy-D-glucose <=> dTDP-4-dehydro-beta-L-rhamnose (R06514, EC 5.1.3.13). Catalysed by dTDP-4-dehydrorhamnose 3,5-epimerase: rfbC (SK095_13280).
4) dTDP-4-dehydro-beta-L-rhamnose <=> dTDP-L-rhamnose. dTDP-L-rhamnose + NADP+ <=> dTDP-4-dehydro-beta-L-rhamnose + NADPH + H+ (R02777, EC 1.1.1.133). Catalysed by dTDP-4-dehydrorhamnose reductase: rfbD (SK095_13285), SK095_16635.

## Reaction sequence 11
1) Chorismate <=> Prephenate (R01715, EC 5.4.99.5). Catalysed by chorismate mutase / prephenate dehydratase: pheA (SK095_10695).
2) Prephenate <=> Phenylpyruvate. Prephenate <=> Phenylpyruvate + H2O + CO2 (R01373, EC 4.2.1.51). Catalysed by chorismate mutase / prephenate dehydratase: pheA.
3) Phenylpyruvate <=> L-Phenylalanine. L-Phenylalanine + 2-Oxoglutarate <=> Phenylpyruvate + L-Glutamate (R00694, EC 2.6.1.1, 2.6.1.57, 2.6.1.9). Catalysed by aspartate aminotransferase: SK095_04205; histidinol-phosphate aminotransferase: hisC; aromatic-amino-acid transaminase: SK095_00755.

## Reaction sequence 12
1) Chorismate <=> Prephenate. Reaction R01715 (pheA), as in step 1 of reaction sequence 11.
2) Prephenate <=> L-Arogenate. Oxaloacetate + L-Arogenate <=> L-Aspartate + Prephenate (R01731, EC 2.6.1.57). Catalysed by aromatic-amino-acid transaminase: SK095_00755.
3) L-Arogenate <=> L-Tyrosine. L-Arogenate + NAD+ <=> L-Tyrosine + CO2 + NADH + H+ (R00732, EC 1.3.1.43). Catalysed by cyclohexadieny/prephenate dehydrogenase / 3-phosphoshikimate 1-carboxyvinyltransferase: SK095_10685.

## Reaction sequence 13
1) L-Serine <=> O-Acetyl-L-serine. L-Serine + Acetyl-CoA <=> O-Acetyl-L-serine + CoA (R00586, EC 2.3.1.30). Catalysed by serine O-acetyltransferase: epsC (SK095_06380), cysE (SK095_09290), cysE (SK095_19005).
2) O-Acetyl-L-serine + Hydrogen sulfide <=> L-Cysteine. O-Acetyl-L-serine + Hydrogen sulfide <=> L-Cysteine + Acetate (R00897, EC 2.5.1.47). Catalysed by cysteine synthase: cysK (SK095_00485).

## Reaction sequence 14 (genes listed for only part of it)
1) L-Glutamate <=> L-Glutamyl-tRNA(Glu). tRNA(Glu) + L-Glutamate + ATP <=> L-Glutamyl-tRNA(Glu) + Diphosphate + AMP (R05578, EC 6.1.1.17). Catalysed by glutamyl-tRNA synthetase: gltX (SK095_09235).
2) L-Glutamyl-tRNA(Glu) <=> (S)-4-Amino-5-oxopentanoate. Reaction R04109 (hemA), as in step 1 of reaction sequence 4.
3) (S)-4-Amino-5-oxopentanoate <=> 5-Aminolevulinate. Reaction R02272 (hemL, SK095_14110), as in step 2 of reaction sequence 4.
4) 5-Aminolevulinate <=> Porphobilinogen. Reaction R00036 (hemB), as in step 3 of reaction sequence 4.
5) Porphobilinogen <=> Hydroxymethylbilane. Reaction R00084 (hemC), as in step 4 of reaction sequence 4.
6) Hydroxymethylbilane <=> Uroporphyrinogen III. Reaction R03165 (SK095_15915), as in step 5 of reaction sequence 4.
7) Uroporphyrinogen III <=> Coproporphyrinogen III. Uroporphyrinogen III <=> Coproporphyrinogen III + 4 CO2 (R03197, EC 4.1.1.37). Catalysed by uroporphyrinogen decarboxylase: hemE (SK095_18390).
8) Coproporphyrinogen III <=> Protoporphyrinogen IX. Coproporphyrinogen III + Oxygen <=> Protoporphyrinogen IX + 2 CO2 + 2 H2O (R03220, EC 1.3.3.3). Catalysed by coproporphyrinogen III oxidase: hemF (SK095_14710). Alternatively: Coproporphyrinogen III + 2 S-Adenosyl-L-methionine <=> Protoporphyrinogen IX + 2 CO2 + 2 L-Methionine + 2 5'-Deoxyadenosine (R06895, EC 1.3.98.3). Catalysed by oxygen-independent coproporphyrinogen III oxidase: hemN (SK095_08220).
9) Protoporphyrinogen IX => Protoporphyrin. Reaction R03222 or R09489 or R12605.
10) Protoporphyrin <=> Heme. Protoporphyrin + Fe2+ <=> Heme + 2 H+ (R00310, EC 4.98.1.1). Catalysed by protoporphyrin/coproporphyrin ferrochelatase: hemH (SK095_12030).

## Reaction sequence 15
1) GTP <=> 2,5-Diamino-6-(5-phospho-D-ribosylamino)pyrimidin-4(3H)-one. GTP + 4 H2O <=> Formate + 2,5-Diamino-6-(5-phospho-D-ribosylamino)pyrimidin-4(3H)-one + 2 Orthophosphate (R00425, EC 3.5.4.25). Catalysed by GTP cyclohydrolase II: ribA (SK095_13795); 3,4-dihydroxy 2-butanone 4-phosphate synthase / GTP cyclohydrolase II: SK095_06465, ribBA (SK095_16705).
2) 2,5-Diamino-6-(5-phospho-D-ribosylamino)pyrimidin-4(3H)-one <=> 5-Amino-6-(5'-phosphoribosylamino)uracil. 2,5-Diamino-6-(5-phospho-D-ribosylamino)pyrimidin-4(3H)-one + H2O <=> 5-Amino-6-(5'-phosphoribosylamino)uracil + Ammonia (R03459, EC 3.5.4.26). Catalysed by diaminohydroxyphosphoribosylaminopyrimidine deaminase / 5-amino-6-(5-phosphoribosylamino)uracil reductase: ribD (SK095_16695).
3) 5-Amino-6-(5'-phosphoribosylamino)uracil <=> 5-Amino-6-(5'-phospho-D-ribitylamino)uracil. 5-Amino-6-(5'-phospho-D-ribitylamino)uracil + NADP+ <=> 5-Amino-6-(5'-phosphoribosylamino)uracil + NADPH + H+ (R03458, EC 1.1.1.193). Catalysed by diaminohydroxyphosphoribosylaminopyrimidine deaminase / 5-amino-6-(5-phosphoribosylamino)uracil reductase: ribD.
4) 5-Amino-6-(5'-phospho-D-ribitylamino)uracil <=> 5-Amino-6-(1-D-ribitylamino)uracil. 5-Amino-6-(5'-phospho-D-ribitylamino)uracil + H2O <=> 5-Amino-6-(1-D-ribitylamino)uracil + Orthophosphate (R07280, EC 3.1.3.104). Catalysed by FMN hydrolase / 5-amino-6-(5-phospho-D-ribitylamino)uracil phosphatase: SK095_15845.
5) New starting compound: D-Ribulose 5-phosphate <=> L-3,4-Dihydroxybutan-2-one 4-phosphate. D-Ribulose 5-phosphate <=> L-3,4-Dihydroxybutan-2-one 4-phosphate + Formate (R07281, EC 4.1.99.12). Catalysed by 3,4-dihydroxy 2-butanone 4-phosphate synthase / GTP cyclohydrolase II: SK095_06465, ribBA.
6) 5-Amino-6-(1-D-ribitylamino)uracil + L-3,4-Dihydroxybutan-2-one 4-phosphate <=> 6,7-Dimethyl-8-(D-ribityl)lumazine. 5-Amino-6-(1-D-ribitylamino)uracil + L-3,4-Dihydroxybutan-2-one 4-phosphate <=> 6,7-Dimethyl-8-(D-ribityl)lumazine + 2 H2O + Orthophosphate (R04457, EC 2.5.1.78). Catalysed by 6,7-dimethyl-8-ribityllumazine synthase: ribE (SK095_16710).
7) 6,7-Dimethyl-8-(D-ribityl)lumazine <=> Riboflavin. 2 6,7-Dimethyl-8-(D-ribityl)lumazine <=> Riboflavin + 5-Amino-6-(1-D-ribitylamino)uracil (R00066, EC 2.5.1.9). Catalysed by riboflavin synthase: SK095_16700.
8) Riboflavin <=> FMN. ATP + Riboflavin <=> ADP + FMN (R00549, EC 2.7.1.26). Catalysed by riboflavin kinase / FMN adenylyltransferase: ribF (SK095_11095).
9) FMN <=> FAD. ATP + FMN <=> Diphosphate + FAD (R00161, EC 2.7.7.2). Catalysed by riboflavin kinase / FMN adenylyltransferase: ribF.

## Reaction sequence 16
1) D-Glyceraldehyde 3-phosphate + Pyruvate <=> 1-Deoxy-D-xylulose 5-phosphate. Pyruvate + D-Glyceraldehyde 3-phosphate <=> 1-Deoxy-D-xylulose 5-phosphate + CO2 (R05636, EC 2.2.1.7). Catalysed by 1-deoxy-D-xylulose-5-phosphate synthase: dxs (SK095_13775).
2) 1-Deoxy-D-xylulose 5-phosphate <=> 2-C-Methyl-D-erythritol 4-phosphate. 2-C-Methyl-D-erythritol 4-phosphate + NADP+ <=> 1-Deoxy-D-xylulose 5-phosphate + NADPH + H+ (R05688, EC 1.1.1.267). Catalysed by 1-deoxy-D-xylulose-5-phosphate reductoisomerase: ispC (SK095_00165).
3) 2-C-Methyl-D-erythritol 4-phosphate <=> 4-(Cytidine 5'-diphospho)-2-C-methyl-D-erythritol. 2-C-Methyl-D-erythritol 4-phosphate + CTP <=> 4-(Cytidine 5'-diphospho)-2-C-methyl-D-erythritol + Diphosphate (R05633, EC 2.7.7.60). Catalysed by 2-C-methyl-D-erythritol 4-phosphate cytidylyltransferase: ispD (SK095_00245).
4) 4-(Cytidine 5'-diphospho)-2-C-methyl-D-erythritol <=> 2-Phospho-4-(cytidine 5'-diphospho)-2-C-methyl-D-erythritol. 4-(Cytidine 5'-diphospho)-2-C-methyl-D-erythritol + ATP <=> 2-Phospho-4-(cytidine 5'-diphospho)-2-C-methyl-D-erythritol + ADP (R05634, EC 2.7.1.148). Catalysed by 4-diphosphocytidyl-2-C-methyl-D-erythritol kinase: ispE (SK095_12095).
5) 2-Phospho-4-(cytidine 5'-diphospho)-2-C-methyl-D-erythritol <=> 2-C-Methyl-D-erythritol 2,4-cyclodiphosphate. 2-Phospho-4-(cytidine 5'-diphospho)-2-C-methyl-D-erythritol <=> 2-C-Methyl-D-erythritol 2,4-cyclodiphosphate + CMP (R05637, EC 4.6.1.12). Catalysed by 2-C-methyl-D-erythritol 2,4-cyclodiphosphate synthase: ispF (SK095_00400).

Name of this pathway: Biosynthesis of secondary metabolites - Pseudomonas sp. AN-1
KEGG pathway psao01110
Class: Pathway map
